One subsystem of Staphylococcus_aureus_subsp._aureus_USA300_SEED_model (yw595/SEED), a genome-scale metabolic model of Staphylococcus aureus subsp. aureus USA300: 29 reactions and 18 genes.

1. ATP:CMP phosphotransferase, EC 2.7.4.14, 2.7.4.25
   ATP + CMP <=> ADP + CDP  (cytosol)
   Genes: peg.1741

2. ATP:nucleoside-diphosphate phosphatransferase, EC 2.7.4.6
   ATP + CDP <=> ADP + CTP  (cytosol)
   Genes: peg.1732

3. UTP:ammonia ligase(ADP-forming), EC 6.3.4.2
   ATP + NH3 + UTP <=> ADP + Phosphate + CTP + 2 H+  (cytosol)
   Genes: peg.578

4. 2',3'-Cyclic UMP 3'-nucleotidohydrolase, EC 3.1.4.16
   H2O + 2',3'-Cyclic UMP => 3'-UMP  (cytosol)
   Genes: (peg.1274) or (peg.1327)

5. ATP:nucleoside-diphosphate phosphatransferase, EC 2.7.4.6
   ATP + IDP <=> ADP + ITP  (cytosol)
   Genes: peg.1732

6. 2'-Deoxycytidine 5'-monophosphate phosphohydrolase, EC 3.1.3.5
   H2O + dCMP => Phosphate + H+ + Deoxycytidine  (cytosol)
   Genes: (peg.526) or (peg.114)

7. Deoxycytidine aminohydrolase, EC 3.5.4.5
   H2O + H+ + Deoxycytidine => NH3 + Deoxyuridine  (cytosol)
   Genes: peg.145

8. ATP:deoxyuridine 5'-phosphotransferase, EC 2.7.1.21
   ATP + Deoxyuridine <=> ADP + dUMP  (cytosol)
   Genes: peg.571

9. 5,10-Methylenetetrahydrofolate:dUMP C-methyltransferase, EC 2.1.1.45
   5-10-Methylenetetrahydrofolate + dUMP => dTMP + Dihydrofolate  (cytosol)
   Genes: peg.1542

10. ATP:dTMP phosphotransferase, EC 2.7.4.9
   ATP + dTMP <=> ADP + dTDP  (cytosol)
   Genes: peg.266

11. ATP:nucleoside-diphosphate phosphatransferase, EC 2.7.4.6
   ATP + dTDP <=> ADP + TTP  (cytosol)
   Genes: peg.1732

12. ATP:thymidine 5'-phosphotransferase, EC 2.7.1.21
   ATP + Thymidine <=> ADP + dTMP  (cytosol)
   Genes: peg.571

13. Thymidylate 5'-phosphohydrolase, EC 3.1.3.5
   H2O + dTMP => Phosphate + H+ + Thymidine  (cytosol)
   Genes: (peg.526) or (peg.114)

14. ATP:dTMP phosphotransferase, EC 2.7.4.4
   ATP + dUMP <=> ADP + dUDP  (cytosol)
   Genes: peg.266

15. ATP:nucleoside-diphosphate phosphatransferase, EC 2.7.4.6
   ATP + dUDP <=> ADP + dUTP  (cytosol)
   Genes: peg.1732

16. deoxyuridine:orthophosphate 2-deoxy-D-ribosyltransferase, EC 2.4.2.1
   Phosphate + H+ + Deoxyuridine <=> Uracil + deoxyribose-1-phosphate  (cytosol)
   Genes: (peg.586) or (peg.1449)

17. UMP:pyrophosphate phosphoribosyltransferase, EC 2.4.2.9
   Uracil + PRPP => PPi + UMP  (cytosol)
   Genes: peg.133

18. Uridine 5'-monophosphate phosphohydrolase, EC 3.1.3.5
   H2O + UMP => Phosphate + H+ + Uridine  (cytosol)
   Genes: (peg.526) or (peg.114)

19. ATP:nucleoside-phosphate phosphotransferase, EC 2.7.4.4
   ATP + UMP <=> ADP + UDP  (cytosol)
   Genes: peg.1741

20. 2',3'-Cyclic CMP 3'-nucleotidohydrolase, EC 3.1.4.16
   H2O + 2',3'-Cyclic CMP => 3'-CMP  (cytosol)
   Genes: (peg.1274) or (peg.1327)

21. ATP:nucleoside-diphosphate phosphatransferase, EC 2.7.4.6
   ATP + UDP <=> ADP + UTP  (cytosol)
   Genes: peg.1732

22. UTP:ammonia ligase(ADP-forming), EC 6.3.4.2
   H2O + ATP + L-Glutamine + UTP => ADP + Phosphate + L-Glutamate + CTP + 2 H+  (cytosol)
   Genes: peg.578

23. P1,P4-Bis(5'-nucleosyl)-tetraphosphate nucleotidohydrolase, EC 3.6.1.17
   H2O + UppppU => UTP + UMP  (cytosol)
   Genes: peg.1577

24. TRDR, EC 1.8.1.9
   NADPH + H+ + trdox <=> NADP + trdrd  (cytosol)
   Genes: (peg.1743) or (peg.2041) or (peg.211)

25. ATP:CMP phosphotransferase, EC 2.7.4.14, 2.7.4.25
   ATP + dCMP <=> ADP + dCDP  (cytosol)
   Genes: peg.1741

26. ATP:nucleoside-diphosphate phosphatransferase, EC 2.7.4.6
   ATP + dCDP <=> ADP + dCTP  (cytosol)
   Genes: peg.1732

27. Cytidine-5'-monophosphate phosphohydrolase, EC 3.1.3.5
   H2O + CMP => Phosphate + H+ + Cytidine  (cytosol)
   Genes: (peg.526) or (peg.114)

28. Cytidine:orthophosphate alpha-D-ribosyltransferase, EC 2.4.2.2
   Phosphate + H+ + Cytidine <=> Cytosine + Ribose 1-phosphate  (cytosol)
   Genes: peg.586

29. Cytidine aminohydrolase, EC 3.5.4.5
   H2O + H+ + Cytidine => NH3 + Uridine  (cytosol)
   Genes: peg.145

Subsystem: pyrimidine conversions